One subsystem of Path2Models BMID000000141125, a genome-scale metabolic model of Haliscomenobacter hydrossis (strain ATCC 27775 / DSM 1100 / LMG 10767 / O): 2 reactions and 2 genes.
The model assigns no subsystems; reactions are grouped by the KEGG pathway of their KEGG reaction, so a group may be only a fragment of its pathway. Arrows are two-way because the pipeline did not curate directions.

1. Phosphonoacetate phosphonohydrolase, EC 3.11.1.2
   H2O + hydrogen phosphonatoacetate(2-) <-> H(+) + acetate + phosphate  (intracellular)
   Genes: Halhy_6168
   KEGG R00318

2. alpha-D-Ribose-1,2-cyclic-phosphate-5-phosphate + H2O <=> D-Ribose 1,5-bisphosphate, EC 3.1.4.55
   kegg_C20440 + H2O <-> alpha-D-ribose 1,5-bisphosphate  (intracellular)
   Genes: Halhy_3852
   KEGG R10205

Subsystem: Phosphonate and phosphinate metabolism